Transport, Inner Membrane in Marinobacter salarius
Subsystem of KBase model GCF_000831005.1, a genome-scale metabolic model of Marinobacter salarius. It holds 42 reactions and 38 genes.
The model file names no subsystems; reactions are grouped by the subsystem or pathway that their identifiers have in BiGG, VMH, KEGG or MetaCyc, so a group may be only a fragment of its pathway.

1. Cob(1)alamin transport via ABC system (rxn10147_c0), EC 3.6.3.33
   H2O [cytosol] + ATP [cytosol] + Cbl [extracellular space] => ADP [cytosol] + Phosphate [cytosol] + H+ [cytosol] + Cbl [cytosol]
   Genes: AU15_RS14045 and AU15_RS13810

2. D-glucosamine transport via PEP:Pyr PTS (rxn05569_c0)
   Phosphoenolpyruvate [cytosol] + GLUM [extracellular space] <=> Pyruvate [cytosol] + D-Glucosamine phosphate [cytosol]
   Genes: AU15_RS02410

3. D-fructose transport via PEP:Pyr PTS (rxn05560_c0)
   Phosphoenolpyruvate [cytosol] + D-Fructose [extracellular space] <=> Pyruvate [cytosol] + D-fructose-1-phosphate [cytosol]
   Genes: AU15_RS02400 and AU15_RS02410

4. mannitol transport via PEP:Pyr PTS (rxn05617_c0)
   Phosphoenolpyruvate [cytosol] + D-Mannitol [extracellular space] <=> Pyruvate [cytosol] + D-mannitol-1-phosphate [cytosol]
   Genes: AU15_RS02410

5. maltose transport via PEP:Pyr PTS (rxn05607_c0)
   Phosphoenolpyruvate [cytosol] + Maltose [extracellular space] <=> Pyruvate [cytosol] + maltose-6-phosphate [cytosol]
   Genes: (AU15_RS21900 and AU15_RS21895 and AU15_RS17915) or AU15_RS02410

6. sucrose transport via PEP:Pyr PTS (rxn05655_c0)
   Phosphoenolpyruvate [cytosol] + Sucrose [extracellular space] <=> Pyruvate [cytosol] + 6-Phosphosucrose [cytosol]
   Genes: AU15_RS02410

7. Galactitol transport via PEP:Pyr PTS (rxn05567_c0)
   Phosphoenolpyruvate [cytosol] + Dulcose [extracellular space] <=> Pyruvate [cytosol] + Galactitol 1-phosphate [cytosol]
   Genes: AU15_RS02410

8. N-Acetyl-D-glucosamine transport via PEP:Pyr PTS (rxn05485_c0)
   Phosphoenolpyruvate [cytosol] + N-Acetyl-D-glucosamine [extracellular space] <=> Pyruvate [cytosol] + N-Acetyl-D-glucosamine 6-phosphate [cytosol]
   Genes: AU15_RS02410

9. arbutin transport via PEP:Pyr PTS (rxn05501_c0)
   Phosphoenolpyruvate [cytosol] + Ursin [extracellular space] <=> Pyruvate [cytosol] + Arbutin-6P [cytosol]
   Genes: AU15_RS02410

10. D-sorbitol transport via PEP:Pyr PTS (rxn10184_c0)
   Phosphoenolpyruvate [cytosol] + Sorbitol [extracellular space] <=> Pyruvate [cytosol] + Sorbitol 6-phosphate [cytosol]
   Genes: AU15_RS02410

11. D-mannose transport via PEP:Pyr PTS (rxn05610_c0)
   Phosphoenolpyruvate [cytosol] + D-Mannose [extracellular space] <=> Pyruvate [cytosol] + D-mannose-6-phosphate [cytosol]
   Genes: AU15_RS02410

12. D-glucose transport via PEP:Pyr PTS (rxn05226_c0)
   D-Glucose [extracellular space] + Phosphoenolpyruvate [cytosol] <=> Pyruvate [cytosol] + D-glucose-6-phosphate [cytosol]
   Genes: AU15_RS02410

13. trehalose transport via PEP:Pyr PTS (rxn02005_c0)
   Phosphoenolpyruvate [cytosol] + TRHL [extracellular space] <=> Pyruvate [cytosol] + Trehalose 6-phosphate [cytosol]
   Genes: AU15_RS02410

14. ATP phosphohydrolase (glycerol-3-phosphate-importing) (rxn05158_c0), EC 3.6.3.20, 7.6.2.j
   H2O [cytosol] + ATP [cytosol] + Glycerol-3-phosphate [extracellular space] => ADP [cytosol] + Phosphate [cytosol] + H+ [cytosol] + Glycerol-3-phosphate [cytosol]
   Genes: AU15_RS17825 or AU15_RS17815

15. nonpolar-amino-acid-transporting ATPase (rxn05161_c0), EC 3.6.3.22
   H2O [cytosol] + ATP [cytosol] + L-Leucine [extracellular space] => ADP [cytosol] + Phosphate [cytosol] + H+ [cytosol] + L-Leucine [cytosol]
   Genes: (AU15_RS18160 and AU15_RS10370 and AU15_RS13275 and AU15_RS05360 and AU15_RS20625) or AU15_RS10390 or (AU15_RS09355 and AU15_RS13265) or (AU15_RS05365 and AU15_RS18155) or (AU15_RS18145 and AU15_RS15385)

16. nonpolar-amino-acid-transporting ATPase (rxn05219_c0), EC 3.6.3.22
   H2O [cytosol] + ATP [cytosol] + L-Methionine [extracellular space] => ADP [cytosol] + Phosphate [cytosol] + L-Methionine [cytosol] + H+ [cytosol]
   Genes: AU15_RS18705 and AU15_RS18710

17. ATP phosphohydrolase (polar-amino-acid-importing) (rxn05164_c0), EC 3.6.3.21
   H2O [cytosol] + ATP [cytosol] + L-Histidine [extracellular space] => ADP [cytosol] + Phosphate [cytosol] + H+ [cytosol] + L-Histidine [cytosol]
   Genes: AU15_RS10685 or AU15_RS10680

18. ethanesulfonate transport via ABC system (rxn05552_c0)
   H2O [cytosol] + ATP [cytosol] + ethanesulfonate [extracellular space] => ADP [cytosol] + Phosphate [cytosol] + H+ [cytosol] + ethanesulfonate [cytosol]
   Genes: AU15_RS16655

19. ATP phosphohydrolase (taurine-importing) (rxn05172_c0), EC 3.6.3.36, 3.A.1.17.-
   H2O [cytosol] + ATP [cytosol] + Taurine [extracellular space] => ADP [cytosol] + Phosphate [cytosol] + H+ [cytosol] + Taurine [cytosol]
   Genes: AU15_RS16655

20. spermidine transport via ABC system (rxn05175_c0), EC 3.6.3.31
   H2O [cytosol] + ATP [cytosol] + Spermidine [extracellular space] => ADP [cytosol] + Phosphate [cytosol] + H+ [cytosol] + Spermidine [cytosol]
   Genes: AU15_RS09150 and AU15_RS09145 and AU15_RS09155 and AU15_RS09160

21. D-methionine transport via ABC system (rxn05183_c0), EC 7.4.2.j
   H2O [cytosol] + ATP [cytosol] + D-Methionine [extracellular space] => ADP [cytosol] + Phosphate [cytosol] + H+ [cytosol] + D-Methionine [cytosol]
   Genes: AU15_RS18705 and AU15_RS18710

22. ATP phosphohydrolase (polar-amino-acid-importing) (rxn05151_c0), EC 3.6.3.21
   H2O [cytosol] + ATP [cytosol] + L-Lysine [extracellular space] => ADP [cytosol] + Phosphate [cytosol] + L-Lysine [cytosol] + H+ [cytosol]
   Genes: AU15_RS10690

23. putrescine transport via ABC system (rxn05163_c0), EC 3.6.3.31
   H2O [cytosol] + ATP [cytosol] + Putrescine [extracellular space] => ADP [cytosol] + Phosphate [cytosol] + H+ [cytosol] + Putrescine [cytosol]
   Genes: AU15_RS09150 and AU15_RS09145 and AU15_RS09155 and AU15_RS09160

24. ATP phosphohydrolase (disaccharide-importing) (rxn05608_c0), EC 3.6.3.18
   H2O [cytosol] + ATP [cytosol] + Amylotriose [extracellular space] => ADP [cytosol] + Phosphate [cytosol] + H+ [cytosol] + Amylotriose [cytosol]
   Genes: (AU15_RS21900 and AU15_RS21895 and AU15_RS17915) or (AU15_RS17765 and AU15_RS17760)

25. ATP phosphohydrolase (polar-amino-acid-importing) (rxn05152_c0), EC 3.6.3.21
   H2O [cytosol] + ATP [cytosol] + L-Aspartate [extracellular space] => ADP [cytosol] + Phosphate [cytosol] + L-Aspartate [cytosol] + H+ [cytosol]
   Genes: AU15_RS10130

26. Maltose-ABC transport (rxn05170_c0), EC 3.6.3.18, 3.6.3.19, 3.A.1.1.-
   H2O [cytosol] + ATP [cytosol] + Maltose [extracellular space] => ADP [cytosol] + Phosphate [cytosol] + H+ [cytosol] + Maltose [cytosol]
   Genes: (AU15_RS21900 and AU15_RS21895 and AU15_RS17915) or (AU15_RS17765 and AU15_RS17760)

27. acetoacetate transport via proton symport (rxn05484_c0)
   H+ [extracellular space] + Acetoacetate [extracellular space] <=> H+ [cytosol] + Acetoacetate [cytosol]
   Genes: AU15_RS16940

28. Butyrate transport via proton symport, reversible (rxn05683_c0)
   H+ [extracellular space] + Butyrate [extracellular space] <=> H+ [cytosol] + Butyrate [cytosol]
   Genes: AU15_RS16940

29. ATP phosphohydrolase (polar-amino-acid-importing) (rxn05146_c0), EC 3.6.3.21
   H2O [cytosol] + ATP [cytosol] + L-Glutamate [extracellular space] => ADP [cytosol] + Phosphate [cytosol] + L-Glutamate [cytosol] + H+ [cytosol]
   Genes: AU15_RS10130

30. Isethionate transport via ABC system (rxn05594_c0)
   H2O [cytosol] + ATP [cytosol] + Isethionate [extracellular space] => ADP [cytosol] + Phosphate [cytosol] + H+ [cytosol] + Isethionate [cytosol]
   Genes: AU15_RS16655

31. butanesulfonate transport via ABC system (rxn05512_c0)
   H2O [cytosol] + ATP [cytosol] + butanesulfonate [extracellular space] => ADP [cytosol] + Phosphate [cytosol] + H+ [cytosol] + butanesulfonate [cytosol]
   Genes: AU15_RS16655

32. Glycine betaine transport via ABC system (rxn05181_c0), EC 3.A.1.12.-
   H2O [cytosol] + ATP [cytosol] + BET [extracellular space] => ADP [cytosol] + Phosphate [cytosol] + H+ [cytosol] + BET [cytosol]
   Genes: AU15_RS02090

33. nonpolar-amino-acid-transporting ATPase (rxn05165_c0), EC 3.6.3.22
   H2O [cytosol] + ATP [cytosol] + L-Proline [extracellular space] => ADP [cytosol] + Phosphate [cytosol] + H+ [cytosol] + L-Proline [cytosol]
   Genes: AU15_RS02090

34. sulfoacetate transport via ABC system (rxn05656_c0)
   H2O [cytosol] + ATP [cytosol] + Sulfoacetate [extracellular space] => ADP [cytosol] + Phosphate [cytosol] + H+ [cytosol] + Sulfoacetate [cytosol]
   Genes: AU15_RS16655

35. maltohexaose transport via ABC system (rxn10174_c0)
   H2O [cytosol] + ATP [cytosol] + Maltohexaose [extracellular space] => ADP [cytosol] + Phosphate [cytosol] + H+ [cytosol] + Maltohexaose [cytosol]
   Genes: (AU15_RS21900 and AU15_RS21895 and AU15_RS17915) or AU15_RS17765 or AU15_RS17760

36. nonpolar-amino-acid-transporting ATPase (rxn05179_c0), EC 3.6.3.22
   H2O [cytosol] + ATP [cytosol] + L-Isoleucine [extracellular space] => ADP [cytosol] + Phosphate [cytosol] + H+ [cytosol] + L-Isoleucine [cytosol]
   Genes: (AU15_RS18160 and AU15_RS10370 and AU15_RS13275 and AU15_RS05360 and AU15_RS20625) or AU15_RS10390 or (AU15_RS09355 and AU15_RS13265) or (AU15_RS05365 and AU15_RS18155) or (AU15_RS18145 and AU15_RS15385)

37. methanesulfonate transport via ABC system (rxn05621_c0)
   H2O [cytosol] + ATP [cytosol] + methanesulfonate [extracellular space] => ADP [cytosol] + Phosphate [cytosol] + H+ [cytosol] + methanesulfonate [cytosol]
   Genes: AU15_RS16655

38. ATP phosphohydrolase (polar-amino-acid-importing) (rxn05155_c0), EC 3.6.3.21, 7.4.2.1
   H2O [cytosol] + ATP [cytosol] + L-Glutamine [extracellular space] => ADP [cytosol] + Phosphate [cytosol] + L-Glutamine [cytosol] + H+ [cytosol]
   Genes: AU15_RS11545

39. nonpolar-amino-acid-transporting ATPase (rxn05168_c0), EC 3.6.3.22
   H2O [cytosol] + ATP [cytosol] + L-Valine [extracellular space] => ADP [cytosol] + Phosphate [cytosol] + H+ [cytosol] + L-Valine [cytosol]
   Genes: (AU15_RS18160 and AU15_RS10370 and AU15_RS13275 and AU15_RS05360 and AU15_RS20625) or AU15_RS10390 or (AU15_RS09355 and AU15_RS13265) or (AU15_RS05365 and AU15_RS18155) or (AU15_RS18145 and AU15_RS15385)

40. manganese transport in via proton symport (rxn05618_c0), EC 2.A.55.-.-
   Mn2+ [extracellular space] + H+ [extracellular space] => Mn2+ [cytosol] + H+ [cytosol]

41. ornithine transport via ABC system (rxn05156_c0), EC 3.6.3.21
   H2O [cytosol] + ATP [cytosol] + Ornithine [extracellular space] => ADP [cytosol] + Phosphate [cytosol] + Ornithine [cytosol] + H+ [cytosol]
   Genes: AU15_RS10690

42. arginine/ornithine antiporter (rxn10131_c0)
   L-Arginine [extracellular space] + Ornithine [cytosol] <=> L-Arginine [cytosol] + Ornithine [extracellular space]
   Genes: AU15_RS05060